One subsystem of SRR9274939.asm1 (Gibbons-Lab/2021_microbiome_course_data), a genome-scale metabolic model of an organism or community that the file does not name: 3 reactions and 2 genes.
The model file names no subsystems; reactions are grouped by the subsystem or pathway that their identifiers have in BiGG, VMH, KEGG or MetaCyc, so a group may be only a fragment of its pathway.

- 2-Oxoglutarate + Beta-Alanine <-> L-Glutamate + Malonate semialdehyde in the cytosol. 3-Aminopropanoate 2-oxoglutarate aminotransferase, encoded by k141_16_14.
- H+ + Malonate semialdehyde <-> Acetaldehyde + CO2 in the cytosol. MSADC, no gene assigned.
- L-Aspartate + H+ -> L-Alanine + CO2 in the cytosol. Aspartate 4-decarboxylase (EC 4.1.1.12), encoded by k141_26_15. Rhea 12621, 12622; KEGG R00397; MetaNetX MNXR96078.

Genes: k141_16_14, k141_26_15

Subsystem: Alanine, aspartate and glutamate metabolism